Path2Models BMID000000140458: Chlorocyclohexane and chlorobenzene degradation
Organism: Pseudomonas putida S16
8 reactions and 6 genes.
The model assigns no subsystems; reactions are grouped by the KEGG pathway of their KEGG reaction, so a group may be only a fragment of its pathway. Arrows are two-way because the pipeline did not curate directions.

1. catechol:oxygen 1,2-oxidoreductase, EC 1.13.11.1
   2 H(+) + 2-chloro-cis,cis-muconate(2-) <=> 3-chlorocatechol + dioxygen  (intracellular)
   Genes: PPS_2760 or PPS_3179

2. catechol:oxygen 1,2-oxidoreductase, EC 1.13.11.1
   H(+) + 2,3,5-trichloro-cis,cis-muconate(2-) <=> dioxygen + 3,4,6-trichlorocatechol  (intracellular)
   Genes: PPS_2760 or PPS_3179

3. benzene,NADH:oxygene 1,2-oxidoreductase, EC 1.14.12.3
   H(+) + NADH(2-) + benzene + dioxygen <=> cis-1,2-dihydrobenzene-1,2-diol + NAD(+)  (intracellular)
   Genes: PPS_2607

4. R04258, EC 1.13.11.1
   2 H(+) + 3-chloro-cis,cis-muconate(2-) <=> 4-chlorocatechol + dioxygen  (intracellular)
   Genes: PPS_2760 or PPS_3179

5. tetrachlorocatechol:oxygen 1,2-oxidoreductase, EC 1.13.11.1
   H(+) + tetrachloro-cis,cis-muconate(2-) <=> dioxygen + tetrachlorocatechol  (intracellular)
   Genes: PPS_2760 or PPS_3179

6. R05390, EC 5.5.1.1
   H(+) + 3-chloro-cis,cis-muconate(2-) <=> CO(2) + Cl(-) + protoanemonin  (intracellular)
   Genes: PPS_3181

7. 4-carboxymethylenebut-2-en-4-olide lactonohydrolase, EC 3.1.1.45
   H2O + trans-dienelactone <=> H(+) + maleylacetate  (intracellular)
   Genes: MetaCyc_GH0R_3531_MONOMER or MetaCyc_GH0R_3983_MONOMER

8. 4-Carboxymethylenebut-2-en-4-olide lactonohydrolase, EC 3.1.1.45
   H2O + 4-carboxylatomethylenebut-2-en-4-olide <=> H(+) + maleylacetate  (intracellular)
   Genes: MetaCyc_GH0R_3531_MONOMER or MetaCyc_GH0R_3983_MONOMER